Pathogenic Escherichia coli infection - Yersinia pseudotuberculosis PB1/+ (serotype 1B)
KEGG pathway ypb05130
Organism: Yersinia pseudotuberculosis PB1/+ (serotype 1B) (Prokaryotes > Bacteria > Enterobacteria > Yersinia)
Genes are placed on KEGG's reference pathway by orthology. The organism may not use every step.
Class: Human Diseases > Infectious disease: bacterial

Genes
YPTS_2146: glyceraldehyde-3-phosphate dehydrogenase, type I [K00134; EC 1.2.1.12]
YPTS_0340: type III secretion system needle protein [K03221]
YPTS_4211: type III secretion system needle protein [K03221]
